One subsystem of 521097.5 (emmamglass/Bacterial_Pathogens_GENRE_Database), a genome-scale metabolic model of Capnocytophaga ochracea DSM 7271: 3 reactions and 2 genes.
The model file names no subsystems; reactions are grouped by the subsystem or pathway that their identifiers have in BiGG, VMH, KEGG or MetaCyc, so a group may be only a fragment of its pathway.
Identifiers like fsi:Flexsi_0525 are KEGG genes, often of other species, which seem to stand in for this genome's matching genes.

- Plasmenylethanolamine + H2O <=> Aminoethanol + 2-Acyl-1-(1-alkenyl)-sn-glycero-3-phosphate + H+ in the cytosol. R07385 (EC 3.1.4.4), encoded by fsi:Flexsi_0525.
- 1-Radyl-2-acyl-sn-glycero-3-phosphocholine + H2O <=> 1-Alkyl-sn-glycero-3-phosphocholine + Carboxylic acid + H+ in the cytosol. Plasmanylcholine 2-acylhydrolase (EC 3.1.1.4), encoded by coc:Coch_2175.
- H2O + Plasmenylethanolamine <=> 1-Alkenylglycerophosphoethanolamine + Carboxylic acid + H+ in the cytosol. Plasmenylethanolamine 2-acylhydrolase (EC 3.1.1.4), encoded by coc:Coch_2175.

Genes: fsi:Flexsi_0525, coc:Coch_2175

Subsystem: Ether lipid metabolism